A KEGG organism pathway
Organism: Clarias gariepinus (North African catfish) (Eukaryotes > Animals > Fishes > Siluriformes) (part 3 of 12)
Genes are placed on KEGG's reference pathway by orthology. The organism may not use every step.

## Reaction sequence 18 (genes listed for only part of it)
6) (GlcA)2 (GlcNAc)2 (S)2 <=> (GlcA)2 (GlcNAc)1 (S)2. G13038 + H2O <=> G13039 + N-Acetyl-D-glucosamine (R07816, EC 3.2.1.50). Catalysed by alpha-N-acetylglucosaminidase: naglu (128520678).
7) (GlcA)2 (GlcNAc)1 (S)2 <=> (GlcA)2 (GlcNAc)1 (S)1. Reaction R07817. No gene is listed for this step.
8) (GlcA)2 (GlcNAc)1 (S)1 <=> (GlcA)1 (GlcNAc)1 (S)1. G13040 + H2O <=> G09660 + D-Glucuronate (R07818, EC 3.2.1.31). Catalysed by beta-glucuronidase: gusb.
9) (GlcA)1 (GlcNAc)1 (S)1 <=> (GlcA)1 (GlcNAc)1. G09660 + H2O <=> G02632 + Sulfate (R07819, EC 3.1.6.14). Catalysed by N-acetylglucosamine-6-sulfatase: gnsa (128534190), gnsb (128545799).

## Reaction sequence 19
1) (6Z,9Z,12Z,15Z,18Z,21Z)-Tetracosahexaenoyl-CoA => (2E,6Z,9Z,12Z,15Z,18Z,21Z)-Tetracosaheptaenoyl-CoA. (6Z,9Z,12Z,15Z,18Z,21Z)-Tetracosahexaenoyl-CoA + Oxygen <=> (2E,6Z,9Z,12Z,15Z,18Z,21Z)-Tetracosaheptaenoyl-CoA + Hydrogen peroxide (R07934, EC 1.3.3.6). Catalysed by acyl-CoA oxidase: acox1, acox3.
2) (2E,6Z,9Z,12Z,15Z,18Z,21Z)-Tetracosaheptaenoyl-CoA => (3R,6Z,9Z,12Z,15Z,18Z,21Z)-3-Hydroxytetracosahexaenoyl-CoA. (3R,6Z,9Z,12Z,15Z,18Z,21Z)-3-Hydroxytetracosahexaenoyl-CoA <=> (2E,6Z,9Z,12Z,15Z,18Z,21Z)-Tetracosaheptaenoyl-CoA + H2O (R07935, EC 4.2.1.119). Catalysed by (3R)-3-hydroxyacyl-CoA dehydrogenase / 3a,7a,12a-trihydroxy-5b-cholest-24-enoyl-CoA hydratase / enoyl-CoA hydratase 2: hsd17b4 (128530472).
3) (3R,6Z,9Z,12Z,15Z,18Z,21Z)-3-Hydroxytetracosahexaenoyl-CoA => (6Z,9Z,12Z,15Z,18Z,21Z)-3-Oxotetracosahexaenoyl-CoA. (3R,6Z,9Z,12Z,15Z,18Z,21Z)-3-Hydroxytetracosahexaenoyl-CoA + NAD+ <=> (6Z,9Z,12Z,15Z,18Z,21Z)-3-Oxotetracosahexaenoyl-CoA + NADH + H+ (R07936, EC 1.1.1.-). Catalysed by (3R)-3-hydroxyacyl-CoA dehydrogenase / 3a,7a,12a-trihydroxy-5b-cholest-24-enoyl-CoA hydratase / enoyl-CoA hydratase 2: hsd17b4.
4) (6Z,9Z,12Z,15Z,18Z,21Z)-3-Oxotetracosahexaenoyl-CoA => (4Z,7Z,10Z,13Z,16Z,19Z)-Docosahexaenoyl-CoA. (4Z,7Z,10Z,13Z,16Z,19Z)-Docosahexaenoyl-CoA + Acetyl-CoA <=> CoA + (6Z,9Z,12Z,15Z,18Z,21Z)-3-Oxotetracosahexaenoyl-CoA (R07937, EC 2.3.1.16, 2.3.1.176). Catalysed by acetyl-CoA acyltransferase 1: acaa1; sterol carrier protein 2: scp2a (128521763).
5) New starting compound: (6Z,9Z,12Z,15Z,18Z)-Tetracosapentaenoyl-CoA => (2E,6Z,9Z,12Z,15Z,18Z)-Tetracosahexaenoyl-CoA. (6Z,9Z,12Z,15Z,18Z)-Tetracosapentaenoyl-CoA + Oxygen <=> (2E,6Z,9Z,12Z,15Z,18Z)-Tetracosahexaenoyl-CoA + Hydrogen peroxide (R07950, EC 1.3.3.6). Catalysed by acyl-CoA oxidase: acox1, acox3.
6) (2E,6Z,9Z,12Z,15Z,18Z)-Tetracosahexaenoyl-CoA => (3R,6Z,9Z,12Z,15Z,18Z)-3-Hydroxytetracosapentaenoyl-CoA. (3R,6Z,9Z,12Z,15Z,18Z)-3-Hydroxytetracosapentaenoyl-CoA <=> (2E,6Z,9Z,12Z,15Z,18Z)-Tetracosahexaenoyl-CoA + H2O (R07951, EC 4.2.1.119). Catalysed by (3R)-3-hydroxyacyl-CoA dehydrogenase / 3a,7a,12a-trihydroxy-5b-cholest-24-enoyl-CoA hydratase / enoyl-CoA hydratase 2: hsd17b4.
7) (3R,6Z,9Z,12Z,15Z,18Z)-3-Hydroxytetracosapentaenoyl-CoA => (6Z,9Z,12Z,15Z,18Z)-3-Oxotetracosapentaenoyl-CoA. (3R,6Z,9Z,12Z,15Z,18Z)-3-Hydroxytetracosapentaenoyl-CoA + NAD+ <=> (6Z,9Z,12Z,15Z,18Z)-3-Oxotetracosapentaenoyl-CoA + NADH + H+ (R07952, EC 1.1.1.-). Catalysed by (3R)-3-hydroxyacyl-CoA dehydrogenase / 3a,7a,12a-trihydroxy-5b-cholest-24-enoyl-CoA hydratase / enoyl-CoA hydratase 2: hsd17b4.
8) (6Z,9Z,12Z,15Z,18Z)-3-Oxotetracosapentaenoyl-CoA => (4Z,7Z,10Z,13Z,16Z)-Docosapentaenoyl-CoA. (4Z,7Z,10Z,13Z,16Z)-Docosapentaenoyl-CoA + Acetyl-CoA <=> CoA + (6Z,9Z,12Z,15Z,18Z)-3-Oxotetracosapentaenoyl-CoA (R07953, EC 2.3.1.16, 2.3.1.176). Catalysed by acetyl-CoA acyltransferase 1: acaa1; sterol carrier protein 2: scp2a.

## Reaction sequence 20
1) Glycine <=> 5-Aminolevulinate. Succinyl-CoA + Glycine <=> 5-Aminolevulinate + CoA + CO2 (R00830, EC 2.3.1.37). Catalysed by 5-aminolevulinate synthase: alas1 (128511447), alas2 (128530534).
2) 5-Aminolevulinate <=> Porphobilinogen. 2 5-Aminolevulinate <=> Porphobilinogen + 2 H2O (R00036, EC 4.2.1.24). Catalysed by porphobilinogen synthase: alad (128512656).
3) Porphobilinogen <=> Hydroxymethylbilane. 4 Porphobilinogen + H2O <=> Hydroxymethylbilane + 4 Ammonia (R00084, EC 2.5.1.61). Catalysed by hydroxymethylbilane synthase: 128507932, hmbsa (128511769).
4) Hydroxymethylbilane <=> Uroporphyrinogen III. Hydroxymethylbilane <=> Uroporphyrinogen III + H2O (R03165, EC 4.2.1.75). Catalysed by uroporphyrinogen-III synthase: uros (128541753).
5) Uroporphyrinogen III <=> Coproporphyrinogen III. Uroporphyrinogen III <=> Coproporphyrinogen III + 4 CO2 (R03197, EC 4.1.1.37). Catalysed by uroporphyrinogen decarboxylase: urod (128513114).
6) Coproporphyrinogen III <=> Protoporphyrinogen IX. Coproporphyrinogen III + Oxygen <=> Protoporphyrinogen IX + 2 CO2 + 2 H2O (R03220, EC 1.3.3.3). Catalysed by coproporphyrinogen III oxidase: cpox (128530444).
7) Protoporphyrinogen IX <=> Protoporphyrin. Protoporphyrinogen IX + 3 Oxygen <=> Protoporphyrin + 3 Hydrogen peroxide (R03222, EC 1.3.3.4). Catalysed by protoporphyrinogen/coproporphyrinogen III oxidase: ppox (128516955).
8) Protoporphyrin <=> Heme. Protoporphyrin + Fe2+ <=> Heme + 2 H+ (R00310, EC 4.98.1.1). Catalysed by protoporphyrin/coproporphyrin ferrochelatase: fech (128507590).

## Reaction sequence 21 (genes listed for only part of it)
1) 4-Hydroxybenzoate + all-trans-Polyprenyl diphosphate <=> 4-Hydroxy-3-polyprenylbenzoate. all-trans-Polyprenyl diphosphate + 4-Hydroxybenzoate <=> 4-Hydroxy-3-polyprenylbenzoate + Diphosphate (R05000, EC 2.5.1.39). Catalysed by 4-hydroxybenzoate polyprenyltransferase: coq2 (128509356).
2) 4-Hydroxy-3-polyprenylbenzoate <=> 3,4-Dihydroxy-5-polyprenylbenzoate. 4-Hydroxy-3-polyprenylbenzoate + 2 Reduced [2Fe-2S] ferredoxin + Oxygen + 2 H+ <=> 3,4-Dihydroxy-5-polyprenylbenzoate + 2 Oxidized [2Fe-2S] ferredoxin + H2O (R08770, EC 1.14.15.45). Catalysed by 4-hydroxy-3-polyprenylbenzoate 5-hydroxylase / 2-methoxy-6-polyprenylphenol 4-hydroxylase: coq6 (128535905).
3) 3,4-Dihydroxy-5-polyprenylbenzoate <=> 3-Methoxy-4-hydroxy-5-polyprenylbenzoate. 3,4-Dihydroxy-5-polyprenylbenzoate + S-Adenosyl-L-methionine <=> 3-Methoxy-4-hydroxy-5-polyprenylbenzoate + S-Adenosyl-L-homocysteine (R08771, EC 2.1.1.114). Catalysed by polyprenyldihydroxybenzoate methyltransferase / 3-demethylubiquinol 3-O-methyltransferase: coq3 (128513131).
4) 3-Methoxy-4-hydroxy-5-polyprenylbenzoate <=> 2-Polyprenyl-6-methoxyphenol. 3-Methoxy-4-hydroxy-5-polyprenylbenzoate <=> 2-Polyprenyl-6-methoxyphenol + CO2 (R08772, EC 4.1.1.130). Catalysed by 4-hydroxy-3-methoxy-5-polyprenylbenzoate decarboxylase: coq4 (128512323).
5) 2-Polyprenyl-6-methoxyphenol <=> 2-Methoxy-6-all-trans-polyprenyl-1,4-benzoquinol. 2-Polyprenyl-6-methoxyphenol + 2 Reduced [2Fe-2S] ferredoxin + Oxygen + 2 H+ <=> 2-Methoxy-6-all-trans-polyprenyl-1,4-benzoquinol + 2 Oxidized [2Fe-2S] ferredoxin + H2O (R13426, EC 1.14.15.46). Catalysed by 4-hydroxy-3-polyprenylbenzoate 5-hydroxylase / 2-methoxy-6-polyprenylphenol 4-hydroxylase: coq6.
6) 2-Methoxy-6-all-trans-polyprenyl-1,4-benzoquinol <=> 5-Methoxy-2-methyl-3-(all-trans-polyprenyl)benzene-1,4-diol. S-Adenosyl-L-methionine + 2-Methoxy-6-all-trans-polyprenyl-1,4-benzoquinol <=> S-Adenosyl-L-homocysteine + 5-Methoxy-2-methyl-3-(all-trans-polyprenyl)benzene-1,4-diol (R09737, EC 2.1.1.201). Catalysed by 2-methoxy-6-polyprenyl-1,4-benzoquinol methylase: coq5 (128509463).
7) 5-Methoxy-2-methyl-3-(all-trans-polyprenyl)benzene-1,4-diol => 2-Polyprenyl-3-methyl-6-methoxy-1,4-benzoquinone. Reaction R13456. No gene is listed for this step.
8) 2-Polyprenyl-3-methyl-6-methoxy-1,4-benzoquinone <=> 2-Polyprenyl-3-methyl-5-hydroxy-6-methoxy-1,4-benzoquinone. 2-Polyprenyl-3-methyl-6-methoxy-1,4-benzoquinone + NADH + Oxygen <=> 2-Polyprenyl-3-methyl-5-hydroxy-6-methoxy-1,4-benzoquinone + NAD+ + H2O (R13408, EC 1.14.13.253). Catalysed by 3-demethoxyubiquinone 3-hydroxylase (NADH): coq7 (128526040).
9) 2-Polyprenyl-3-methyl-5-hydroxy-6-methoxy-1,4-benzoquinone <=> Ubiquinone. 2-Polyprenyl-3-methyl-5-hydroxy-6-methoxy-1,4-benzoquinone + S-Adenosyl-L-methionine <=> Ubiquinone + S-Adenosyl-L-homocysteine (R08781, EC 2.1.1.64). Catalysed by polyprenyldihydroxybenzoate methyltransferase / 3-demethylubiquinol 3-O-methyltransferase: coq3.

## Reaction sequence 22
1) L-Tryptophan <=> L-Formylkynurenine. L-Tryptophan + Oxygen <=> L-Formylkynurenine (R00678, EC 1.13.11.11, 1.13.11.52). Catalysed by tryptophan 2,3-dioxygenase: tdo2b (128543187); indoleamine 2,3-dioxygenase: ido1 (128530512).
2) L-Formylkynurenine <=> L-Kynurenine. L-Formylkynurenine + H2O <=> Formate + L-Kynurenine (R01959, EC 3.5.1.9). Catalysed by arylformamidase: afmid (128543076).
3) L-Kynurenine <=> 3-Hydroxy-L-kynurenine. L-Kynurenine + Oxygen + NADPH + H+ <=> 3-Hydroxy-L-kynurenine + NADP+ + H2O (R01960, EC 1.14.13.9). Catalysed by kynurenine 3-monooxygenase: 128529105.
4) 3-Hydroxy-L-kynurenine <=> 3-Hydroxyanthranilate. 3-Hydroxy-L-kynurenine + H2O <=> 3-Hydroxyanthranilate + L-Alanine (R02668, EC 3.7.1.3). Catalysed by kynureninase: kynu (128526777).
5) 3-Hydroxyanthranilate <=> 2-Amino-3-carboxymuconate semialdehyde. 3-Hydroxyanthranilate + Oxygen <=> 2-Amino-3-carboxymuconate semialdehyde (R02665, EC 1.13.11.6). Catalysed by 3-hydroxyanthranilate 3,4-dioxygenase: haao (128528565).
6) 2-Amino-3-carboxymuconate semialdehyde <=> 2-Aminomuconate semialdehyde. 2-Amino-3-carboxymuconate semialdehyde <=> 2-Aminomuconate semialdehyde + CO2 (R04323, EC 4.1.1.45). Catalysed by aminocarboxymuconate-semialdehyde decarboxylase: acmsd (128524364).
7) 2-Aminomuconate semialdehyde <=> 2-Aminomuconate. 2-Aminomuconate semialdehyde + NAD+ + H2O <=> 2-Aminomuconate + H+ + NADH (R03889, EC 1.2.1.32). Catalysed by aminomuconate-semialdehyde dehydrogenase: aldh8a1 (128510044).

## Reaction sequence 23
1) Acetyl-CoA <=> Acetoacetyl-CoA. Reaction R00238 (acat2, acat1, acaa2, hadhb, acaa1), as in step 28 of reaction sequence 2.
2) Acetoacetyl-CoA + Acetyl-CoA <=> (S)-3-Hydroxy-3-methylglutaryl-CoA. (S)-3-Hydroxy-3-methylglutaryl-CoA + CoA <=> Acetyl-CoA + H2O + Acetoacetyl-CoA (R01978, EC 2.3.3.10). Catalysed by hydroxymethylglutaryl-CoA synthase: hmgcs1 (128505720).
3) (S)-3-Hydroxy-3-methylglutaryl-CoA <=> (R)-Mevalonate. (R)-Mevalonate + CoA + 2 NADP+ <=> (S)-3-Hydroxy-3-methylglutaryl-CoA + 2 NADPH + 2 H+ (R02082, EC 1.1.1.34). Catalysed by hydroxymethylglutaryl-CoA reductase (NADPH): hmgcrb (128507318), hmgcra (128508941).
4) (R)-Mevalonate <=> (R)-5-Phosphomevalonate. ATP + (R)-Mevalonate <=> ADP + (R)-5-Phosphomevalonate (R02245, EC 2.7.1.36). Catalysed by mevalonate kinase: mvk (128509172).
5) (R)-5-Phosphomevalonate <=> (R)-5-Diphosphomevalonate. ATP + (R)-5-Phosphomevalonate <=> ADP + (R)-5-Diphosphomevalonate (R03245, EC 2.7.4.2). Catalysed by phosphomevalonate kinase: pmvk (128513184).
6) (R)-5-Diphosphomevalonate <=> Isopentenyl diphosphate. ATP + (R)-5-Diphosphomevalonate <=> ADP + Orthophosphate + Isopentenyl diphosphate + CO2 (R01121, EC 4.1.1.33). Catalysed by diphosphomevalonate decarboxylase: mvda (128527971).
7) Isopentenyl diphosphate <=> Dimethylallyl diphosphate (R01123, EC 5.3.3.2). Catalysed by isopentenyl-diphosphate Delta-isomerase: idi1 (128520040).

## Reaction sequence 24
1) Xanthine <=> Urate. Reaction R02103 (xdh), as in step 7 of reaction sequence 14. Alternatively: Reaction R02107 (xdh), as in step 7 of reaction sequence 14.
2) Urate <=> 5-Hydroxyisourate. Urate + Oxygen + H2O <=> 5-Hydroxyisourate + Hydrogen peroxide (R02106, EC 1.7.3.3). Catalysed by urate oxidase: uox (128542829).
3) 5-Hydroxyisourate <=> 5-Hydroxy-2-oxo-4-ureido-2,5-dihydro-1H-imidazole-5-carboxylate. 5-Hydroxyisourate + H2O <=> 5-Hydroxy-2-oxo-4-ureido-2,5-dihydro-1H-imidazole-5-carboxylate (R06601, EC 3.5.2.17). Catalysed by 5-hydroxyisourate hydrolase: urahb (128511942), uraha (128528021).
4) 5-Hydroxy-2-oxo-4-ureido-2,5-dihydro-1H-imidazole-5-carboxylate <=> (S)-Allantoin. 5-Hydroxy-2-oxo-4-ureido-2,5-dihydro-1H-imidazole-5-carboxylate <=> (S)-Allantoin + CO2 (R06604, EC 4.1.1.97). Catalysed by 2-oxo-4-hydroxy-4-carboxy-5-ureidoimidazoline decarboxylase: urad (128514335).
5) (S)-Allantoin <=> Allantoate. (S)-Allantoin + H2O <=> Allantoate (R02425, EC 3.5.2.5). Catalysed by allantoinase: zgc:103559 (128526934).
6) Allantoate <=> Urea. Allantoate + H2O <=> (S)-Ureidoglycolate + Urea (R02422, EC 3.5.3.4). Catalysed by allantoicase: allc (128515175).

## Reaction sequence 25
1) Cholesterol <=> 20alpha-Hydroxycholesterol. Cholesterol + Oxygen + 2 H+ + 2 Reduced adrenal ferredoxin <=> 20alpha-Hydroxycholesterol + H2O + 2 Oxidized adrenal ferredoxin (R01454, EC 1.14.15.6). Catalysed by cholesterol monooxygenase (side-chain-cleaving): 128541723.
2) 20alpha-Hydroxycholesterol <=> 20alpha,22beta-Dihydroxycholesterol. 20alpha-Hydroxycholesterol + Oxygen + 2 Reduced adrenal ferredoxin + 2 H+ <=> 20alpha,22beta-Dihydroxycholesterol + H2O + 2 Oxidized adrenal ferredoxin (R04854, EC 1.14.15.6). Catalysed by cholesterol monooxygenase (side-chain-cleaving): 128541723.
3) From the substrate of step 1: Cholesterol <=> 22(R)-Hydroxycholesterol. Cholesterol + Oxygen + 2 Reduced adrenal ferredoxin + 2 H+ <=> 22(R)-Hydroxycholesterol + H2O + 2 Oxidized adrenal ferredoxin (R02723, EC 1.14.15.6). Catalysed by cholesterol monooxygenase (side-chain-cleaving): 128541723.
4) 22(R)-Hydroxycholesterol <=> 20alpha,22beta-Dihydroxycholesterol. 22(R)-Hydroxycholesterol + Oxygen + 2 Reduced adrenal ferredoxin + 2 H+ <=> 20alpha,22beta-Dihydroxycholesterol + H2O + 2 Oxidized adrenal ferredoxin (R04855, EC 1.14.15.6). Catalysed by cholesterol monooxygenase (side-chain-cleaving): 128541723.
5) 20alpha,22beta-Dihydroxycholesterol <=> Pregnenolone. 20alpha,22beta-Dihydroxycholesterol + Oxygen + 2 Reduced adrenal ferredoxin + 2 H+ <=> 4-Methylpentanal + Pregnenolone + 2 H2O + 2 Oxidized adrenal ferredoxin (R03933, EC 1.14.15.6). Catalysed by cholesterol monooxygenase (side-chain-cleaving): 128541723.
6) Pregnenolone <=> Progesterone. Pregnenolone + NAD+ <=> Progesterone + NADH + H+ (R02216, EC 1.1.1.145, 5.3.3.1). Catalysed by 3beta-hydroxy-Delta5-steroid dehydrogenase / steroid Delta-isomerase: hsd3b1 (128524370).

## Reaction sequence 26
1) Uracil <=> 5,6-Dihydrouracil. 5,6-Dihydrouracil + NADP+ <=> Uracil + NADPH + H+ (R00978, EC 1.3.1.2). Catalysed by dihydropyrimidine dehydrogenase (NADP+): dpyda.1 (128520375).
2) 5,6-Dihydrouracil <=> 3-Ureidopropionate. 5,6-Dihydrouracil + H2O <=> 3-Ureidopropionate (R02269, EC 3.5.2.2). Catalysed by dihydropyrimidinase: dpys (128514458).
3) 3-Ureidopropionate <=> beta-Alanine. 3-Ureidopropionate + H2O <=> beta-Alanine + CO2 + Ammonia (R00905, EC 3.5.1.6). Catalysed by beta-ureidopropionase: upb1 (128530238).
4) New starting compound: Thymine <=> (R)-5,6-Dihydrothymine. (R)-5,6-Dihydrothymine + NADP+ <=> Thymine + NADPH + H+ (R01415, EC 1.3.1.2). Catalysed by dihydropyrimidine dehydrogenase (NADP+): dpyda.1.
5) (R)-5,6-Dihydrothymine <=> (R)-3-Ureidoisobutyrate. (R)-5,6-Dihydrothymine + H2O <=> (R)-3-Ureidoisobutyrate (R03055, EC 3.5.2.2). Catalysed by dihydropyrimidinase: dpys.
6) (R)-3-Ureidoisobutyrate <=> (R)-3-Amino-2-methylpropanoate. (R)-3-Ureidoisobutyrate + H2O <=> (R)-3-Amino-2-methylpropanoate + CO2 + Ammonia (R04666, EC 3.5.1.6). Catalysed by beta-ureidopropionase: upb1.

## Reaction sequence 27
1) 2-Oxoglutarate + Enzyme N6-(lipoyl)lysine => [Dihydrolipoyllysine-residue succinyltransferase] S-succinyldihydrolipoyllysine. 2-Oxoglutarate + Thiamin diphosphate <=> 3-Carboxy-1-hydroxypropyl-ThPP + CO2 (R00621, EC 1.2.4.2). Catalysed by 2-oxoglutarate dehydrogenase E1 component: ogdhb (128505749), ogdhl (128529457), ogdha (128530827). Then: 3-Carboxy-1-hydroxypropyl-ThPP + Enzyme N6-(lipoyl)lysine <=> [Dihydrolipoyllysine-residue succinyltransferase] S-succinyldihydrolipoyllysine + Thiamin diphosphate (R03316, EC 1.2.4.2). Catalysed by 2-oxoglutarate dehydrogenase E1 component: ogdhb, ogdhl, ogdha. Alternatively: 2-Oxoglutarate + Enzyme N6-(lipoyl)lysine <=> [Dihydrolipoyllysine-residue succinyltransferase] S-succinyldihydrolipoyllysine + CO2 (R01700, EC 1.2.4.2). Catalysed by 2-oxoglutarate dehydrogenase E1 component: ogdhb, ogdhl, ogdha.
2) [Dihydrolipoyllysine-residue succinyltransferase] S-succinyldihydrolipoyllysine => Succinyl-CoA + Enzyme N6-(dihydrolipoyl)lysine. Succinyl-CoA + Enzyme N6-(dihydrolipoyl)lysine <=> CoA + [Dihydrolipoyllysine-residue succinyltransferase] S-succinyldihydrolipoyllysine (R02570, EC 2.3.1.61). Catalysed by 2-oxoglutarate dehydrogenase E2 component (dihydrolipoamide succinyltransferase): dlst.
3) Enzyme N6-(dihydrolipoyl)lysine <=> Enzyme N6-(lipoyl)lysine. Reaction R07618 (dldh), as in step 7 of reaction sequence 10.
4) Succinyl-CoA <=> Succinate. GTP + Succinate + CoA <=> GDP + Orthophosphate + Succinyl-CoA (R00432, EC 6.2.1.4). Catalysed by succinyl-CoA synthetase alpha subunit: suclg1 (128508872); succinyl-CoA synthetase beta subunit: suclg2 (128511391), sucla2 (128526987). Alternatively: ITP + Succinate + CoA <=> IDP + Orthophosphate + Succinyl-CoA (R00727, EC 6.2.1.4). Catalysed by succinyl-CoA synthetase alpha subunit: suclg1; succinyl-CoA synthetase beta subunit: suclg2, sucla2.
5) Succinate <=> Fumarate. Quinone + Succinate <=> Hydroquinone + Fumarate (R02164, EC 1.3.5.1). Catalysed by succinate dehydrogenase (ubiquinone) flavoprotein subunit: sdha (128516119); succinate dehydrogenase (ubiquinone) iron-sulfur subunit: sdhb (128511168); succinate dehydrogenase (ubiquinone) cytochrome b560 subunit: sdhc (128513326); succinate dehydrogenase (ubiquinone) membrane anchor subunit: sdhdb (128533093).
6) Fumarate <=> (S)-Malate. (S)-Malate <=> Fumarate + H2O (R01082, EC 4.2.1.2). Catalysed by fumarate hydratase, class II: fh (128541572).
7) (S)-Malate <=> Oxaloacetate. (S)-Malate + NAD+ <=> Oxaloacetate + NADH + H+ (R00342, EC 1.1.1.37). Catalysed by malate dehydrogenase: mdh1aa (128507075), mdh1ab (128536155); malate dehydrogenase: mdh2 (128505511).

## Reaction sequence 28
1) GTP <=> Formamidopyrimidine nucleoside triphosphate. GTP + H2O <=> Formamidopyrimidine nucleoside triphosphate (R00428, EC 3.5.4.16). Catalysed by GTP cyclohydrolase IA: gch1 (128536195), gch2 (128540791).
2) Formamidopyrimidine nucleoside triphosphate <=> 2,5-Diaminopyrimidine nucleoside triphosphate. Formamidopyrimidine nucleoside triphosphate + H2O <=> 2,5-Diaminopyrimidine nucleoside triphosphate + Formate (R05046, EC 3.5.4.16). Catalysed by GTP cyclohydrolase IA: gch1, gch2.
3) 2,5-Diaminopyrimidine nucleoside triphosphate <=> 2,5-Diamino-6-(5'-triphosphoryl-3',4'-trihydroxy-2'-oxopentyl)-amino-4-oxopyrimidine (R05048, EC 3.5.4.16). Catalysed by GTP cyclohydrolase IA: gch1, gch2.
4) 2,5-Diamino-6-(5'-triphosphoryl-3',4'-trihydroxy-2'-oxopentyl)-amino-4-oxopyrimidine <=> 7,8-Dihydroneopterin 3'-triphosphate. 7,8-Dihydroneopterin 3'-triphosphate + H2O <=> 2,5-Diamino-6-(5'-triphosphoryl-3',4'-trihydroxy-2'-oxopentyl)-amino-4-oxopyrimidine (R04639, EC 3.5.4.16). Catalysed by GTP cyclohydrolase IA: gch1, gch2.
5) 7,8-Dihydroneopterin 3'-triphosphate <=> 6-Pyruvoyltetrahydropterin. 7,8-Dihydroneopterin 3'-triphosphate <=> 6-Pyruvoyltetrahydropterin + Triphosphate (R04286, EC 4.2.3.12). Catalysed by 6-pyruvoyltetrahydropterin/6-carboxytetrahydropterin synthase: pts (128540911).
6) 6-Pyruvoyltetrahydropterin <=> Tetrahydrobiopterin. Tetrahydrobiopterin + 2 NADP+ <=> 6-Pyruvoyltetrahydropterin + 2 NADPH + 2 H+ (R08208, EC 1.1.1.153). Catalysed by sepiapterin reductase: spra (128512425).

## Reaction sequence 29
1) UDP <=> dUDP. Reaction R02018 (rrm1, 128514667, rrm2b), as in step 7 of reaction sequence 15.
2) dUDP <=> dUTP. Reaction R02331 (nme6, 128519623, nme7, nme4, nme3, 128511277, ak9), as in step 8 of reaction sequence 15.
3) dUTP <=> dUMP. dUTP + H2O <=> dUMP + Diphosphate (R02100, EC 3.6.1.23). Catalysed by dUTP diphosphatase: dut (128527817).
4) dUMP <=> dTMP. dUMP + 5,10-Methylenetetrahydrofolate <=> Dihydrofolate + dTMP (R02101, EC 2.1.1.45). Catalysed by thymidylate synthase: tyms (128526729).
5) dTMP <=> dTDP. ATP + dTMP <=> ADP + dTDP (R02094, EC 2.7.4.9). Catalysed by dTMP kinase: dtymk (128526610).
6) dTDP <=> dTTP. ATP + dTDP <=> ADP + dTTP (R02093, EC 2.7.4.6). Catalysed by nucleoside-diphosphate kinase: nme6, 128519623, nme7, nme4, nme3; adenylate/nucleoside-diphosphate kinase: 128511277, ak9.

## Reaction sequence 30
1) UDP-N-acetyl-alpha-D-glucosamine <=> N-Acetyl-D-mannosamine. UDP-N-acetyl-alpha-D-glucosamine + H2O <=> N-Acetyl-D-mannosamine + UDP (R00414, EC 3.2.1.183). Catalysed by bifunctional UDP-N-acetylglucosamine 2-epimerase / N-acetylmannosamine kinase: gne (128508819).
2) N-Acetyl-D-mannosamine <=> N-Acetyl-D-mannosamine 6-phosphate. ATP + N-Acetyl-D-mannosamine <=> ADP + N-Acetyl-D-mannosamine 6-phosphate (R02705, EC 2.7.1.60). Catalysed by bifunctional UDP-N-acetylglucosamine 2-epimerase / N-acetylmannosamine kinase: gne.
3) N-Acetyl-D-mannosamine 6-phosphate <=> N-Acetylneuraminate 9-phosphate. N-Acetylneuraminate 9-phosphate + Orthophosphate <=> N-Acetyl-D-mannosamine 6-phosphate + Phosphoenolpyruvate + H2O (R04435, EC 2.5.1.56, 2.5.1.57). Catalysed by sialic acid synthase: nansa (128508667), 128511979.
4) N-Acetylneuraminate 9-phosphate <=> N-Acetylneuraminate. N-Acetylneuraminate 9-phosphate + H2O <=> N-Acetylneuraminate + Orthophosphate (R01805, EC 3.1.3.29). Catalysed by N-acylneuraminate-9-phosphatase: nanp (128528972).
5) N-Acetylneuraminate <=> CMP-N-acetylneuraminate. CTP + N-Acetylneuraminate <=> Diphosphate + CMP-N-acetylneuraminate (R01117, EC 2.7.7.43). Catalysed by N-acylneuraminate/3-deoxy-D-glycero-D-galacto-nononate cytidylyltransferase: 128511977, cmasa (128534510).
6) CMP-N-acetylneuraminate <=> CMP-N-glycoloylneuraminate. CMP-N-acetylneuraminate + 2 Ferrocytochrome b5 + Oxygen + 2 H+ <=> CMP-N-glycoloylneuraminate + 2 Ferricytochrome b5 + H2O (R01115, EC 1.14.18.2). Catalysed by CMP-N-acetylneuraminate monooxygenase: cmah (128534230).

## Reaction sequence 31
1) IMP <=> Xanthosine 5'-phosphate. IMP + NAD+ + H2O <=> Xanthosine 5'-phosphate + NADH + H+ (R01130, EC 1.1.1.205). Catalysed by IMP dehydrogenase: impdh1a (128527821), impdh2 (128530246).
2) Xanthosine 5'-phosphate <=> GMP. ATP + Xanthosine 5'-phosphate + Ammonia <=> AMP + Diphosphate + GMP (R01230, EC 6.3.5.2). Catalysed by GMP synthase (glutamine-hydrolysing): gmps (128528079). Alternatively: ATP + Xanthosine 5'-phosphate + L-Glutamine + H2O <=> AMP + Diphosphate + GMP + L-Glutamate (R01231, EC 6.3.5.2). Catalysed by GMP synthase (glutamine-hydrolysing): gmps.
3) GMP <=> GDP. ATP + GMP <=> ADP + GDP (R00332, EC 2.7.4.8). Catalysed by guanylate kinase: 128527752.
4) GDP <=> GTP. ATP + GDP <=> ADP + GTP (R00330, EC 2.7.4.6). Catalysed by nucleoside-diphosphate kinase: nme6, 128519623, nme7, nme4, nme3; adenylate/nucleoside-diphosphate kinase: 128511277, ak9.

## Reaction sequence 32
1) UMP <=> UDP. ATP + UMP <=> ADP + UDP (R00158, EC 2.7.4.14). Catalysed by UMP-CMP kinase: cmpk1 (128505678).
2) UDP <=> UTP. ATP + UDP <=> ADP + UTP (R00156, EC 2.7.4.6). Catalysed by nucleoside-diphosphate kinase: nme6, 128519623, nme7, nme4, nme3; adenylate/nucleoside-diphosphate kinase: 128511277, ak9.
3) UTP <=> CTP. ATP + UTP + Ammonia <=> ADP + Orthophosphate + CTP (R00571, EC 6.3.4.2). Catalysed by CTP synthase: ctps1a (128515844), ctps1b (128520975). Alternatively: ATP + UTP + L-Glutamine + H2O <=> ADP + Orthophosphate + CTP + L-Glutamate (R00573, EC 6.3.4.2). Catalysed by CTP synthase: ctps1a, ctps1b.
4) CTP <=> CDP. ATP + CDP <=> ADP + CTP (R00570, EC 2.7.4.6). Catalysed by nucleoside-diphosphate kinase: nme6, 128519623, nme7, nme4, nme3; adenylate/nucleoside-diphosphate kinase: 128511277, ak9.

## Reaction sequence 33
1) Tetrahydrofolate <=> 5,10-Methylenetetrahydrofolate. 5,10-Methylenetetrahydrofolate + Glycine + H2O <=> Tetrahydrofolate + L-Serine (R00945, EC 2.1.2.1). Catalysed by glycine hydroxymethyltransferase: 128518418, shmt1 (128518420), 128519426, shmt2 (128526684).
2) 5,10-Methylenetetrahydrofolate <=> 5,10-Methenyltetrahydrofolate. 5,10-Methylenetetrahydrofolate + NADP+ <=> 5,10-Methenyltetrahydrofolate + NADPH (R01220, EC 1.5.1.5). Catalysed by methylenetetrahydrofolate dehydrogenase (NADP+) / methenyltetrahydrofolate cyclohydrolase / formyltetrahydrofolate synthetase: mthfd1a (128514968), mthfd1b (128536211). Alternatively: 5,10-Methylenetetrahydrofolate + NAD+ <=> 5,10-Methenyltetrahydrofolate + NADH (R01218, EC 1.5.1.15). Catalysed by methylenetetrahydrofolate dehydrogenase(NAD+) / 5,10-methenyltetrahydrofolate cyclohydrolase: mthfd2 (128509325).
3) 5,10-Methenyltetrahydrofolate <=> 10-Formyltetrahydrofolate. 5,10-Methenyltetrahydrofolate + H2O <=> 10-Formyltetrahydrofolate + H+ (R01655, EC 3.5.4.9). Catalysed by methylenetetrahydrofolate dehydrogenase (NADP+) / methenyltetrahydrofolate cyclohydrolase / formyltetrahydrofolate synthetase: mthfd1a, mthfd1b; methylenetetrahydrofolate dehydrogenase(NAD+) / 5,10-methenyltetrahydrofolate cyclohydrolase: mthfd2.
4) 10-Formyltetrahydrofolate <=> Tetrahydrofolate. Tetrahydrofolate + Formate + ATP <=> ADP + Orthophosphate + 10-Formyltetrahydrofolate (R00943, EC 6.3.4.3). Catalysed by methylenetetrahydrofolate dehydrogenase (NADP+) / methenyltetrahydrofolate cyclohydrolase / formyltetrahydrofolate synthetase: mthfd1a, mthfd1b; monofunctional C1-tetrahydrofolate synthase, mitochondrial: mthfd1l (128514967).

## Reaction sequence 34
1) L-Tyrosine <=> 3,4-Dihydroxy-L-phenylalanine. L-Tyrosine + Oxygen <=> 3,4-Dihydroxy-L-phenylalanine + H2O (R00731, EC 1.14.18.1). Catalysed by tyrosinase: 128505556, tyr (128533062). Alternatively: Tetrahydrobiopterin + L-Tyrosine + Oxygen <=> 3,4-Dihydroxy-L-phenylalanine + Dihydrobiopterin + H2O (R01815, EC 1.14.16.2). Catalysed by tyrosine 3-monooxygenase: th (128508216), th2 (128534241).
2) 3,4-Dihydroxy-L-phenylalanine <=> Dopamine. 3,4-Dihydroxy-L-phenylalanine <=> Dopamine + CO2 (R02080, EC 4.1.1.28). Catalysed by aromatic-L-amino-acid/L-tryptophan decarboxylase: ddc (128519791).
3) Dopamine <=> L-Noradrenaline. Dopamine + 2 Ascorbate + Oxygen <=> L-Noradrenaline + 2 Monodehydroascorbate + H2O (R02535, EC 1.14.17.1). Catalysed by dopamine beta-monooxygenase: dbh (128505653).
4) L-Noradrenaline <=> L-Adrenaline. S-Adenosyl-L-methionine + L-Noradrenaline <=> S-Adenosyl-L-homocysteine + L-Adrenaline (R02533, EC 2.1.1.28). Catalysed by phenylethanolamine N-methyltransferase: 128541618.

## Reaction sequence 35 (genes listed for only part of it)
1) Oxaloacetate + Acetyl-CoA <=> Citrate. Citrate + CoA <=> Acetyl-CoA + H2O + Oxaloacetate (R00351, EC 2.3.3.1). Catalysed by citrate synthase: cs (128510394).
2) Citrate <=> Isocitrate. Reaction R01325 then R01900 or R01324. No gene is listed for this step.
3) Isocitrate <=> 2-Oxoglutarate. Isocitrate + NADP+ <=> Oxalosuccinate + NADPH + H+ (R01899, EC 1.1.1.42). Catalysed by isocitrate dehydrogenase: idh1 (128524650), idh2 (128528355). Then: Oxalosuccinate <=> 2-Oxoglutarate + CO2 (R00268, EC 1.1.1.42). Catalysed by isocitrate dehydrogenase: idh1, idh2. Alternatively: Isocitrate + NADP+ <=> 2-Oxoglutarate + CO2 + NADPH + H+ (R00267, EC 1.1.1.42). Catalysed by isocitrate dehydrogenase: idh1, idh2. Alternatively: Isocitrate + NAD+ <=> 2-Oxoglutarate + CO2 + NADH + H+ (R00709, EC 1.1.1.41). Catalysed by isocitrate dehydrogenase (NAD+): idh3b (128507608), 128509896, idh3g (128509916), idh3a (128545230).

## Reaction sequence 36
1) Pantothenate <=> D-4'-Phosphopantothenate. ATP + Pantothenate <=> ADP + D-4'-Phosphopantothenate (R03018, EC 2.7.1.33). Catalysed by type II pantothenate kinase: 128509573, pank2 (128529479), pank1a (128535915), pank1b (128541559).
2) D-4'-Phosphopantothenate <=> (R)-4'-Phosphopantothenoyl-L-cysteine. ATP + D-4'-Phosphopantothenate + L-Cysteine <=> AMP + Diphosphate + (R)-4'-Phosphopantothenoyl-L-cysteine (R04230, EC 6.3.2.51). Catalysed by phosphopantothenate---cysteine ligase (ATP): ppcs (128511620).
3) (R)-4'-Phosphopantothenoyl-L-cysteine <=> Pantetheine 4'-phosphate. (R)-4'-Phosphopantothenoyl-L-cysteine <=> Pantetheine 4'-phosphate + CO2 (R03269, EC 4.1.1.36). Catalysed by phosphopantothenoylcysteine decarboxylase: ppcdc (128527863).
4) Pantetheine 4'-phosphate <=> Dephospho-CoA. ATP + Pantetheine 4'-phosphate <=> Diphosphate + Dephospho-CoA (R03035, EC 2.7.7.3). Catalysed by phosphopantetheine adenylyltransferase / dephospho-CoA kinase: coasy (128520685).
5) Dephospho-CoA <=> CoA. ATP + Dephospho-CoA <=> ADP + CoA (R00130, EC 2.7.1.24). Catalysed by dephospho-CoA kinase: dcakd (128519908); phosphopantetheine adenylyltransferase / dephospho-CoA kinase: coasy.

## Reaction sequence 37
1) Palmitoyl-CoA <=> 3-Dehydrosphinganine. Palmitoyl-CoA + L-Serine <=> 3-Dehydrosphinganine + CoA + CO2 (R01281, EC 2.3.1.50). Catalysed by serine palmitoyltransferase: sptlc1 (128505688), sptlc2a (128535793).
2) 3-Dehydrosphinganine <=> Sphinganine. Sphinganine + NADP+ <=> 3-Dehydrosphinganine + NADPH + H+ (R02978, EC 1.1.1.102). Catalysed by 3-dehydrosphinganine reductase: kdsr (128530506).
3) Sphinganine <=> Dihydroceramide. Acyl-CoA + Sphinganine <=> CoA + Dihydroceramide (R06517, EC 2.3.1.291, 2.3.1.297, 2.3.1.298, 2.3.1.299). Catalysed by sphingoid base N-stearoyltransferase: cers1 (128542960); sphingoid base N-palmitoyltransferase: cers5 (128511711), cers6 (128524631); very-long-chain ceramide synthase: cers4b (128513070), cers2a (128515824), cers2b (128520104), cers4a (128543412); very-long-chain ceramide synthase / ultra-long-chain ceramide synthase: cers3b (128527903), cers3a (128543029).
4) Dihydroceramide <=> N-Acylsphingosine. Dihydroceramide + 2 Ferrocytochrome b5 + Oxygen + 2 H+ <=> N-Acylsphingosine + 2 Ferricytochrome b5 + 2 H2O (R06519, EC 1.14.19.17). Catalysed by sphingolipid 4-desaturase/C4-monooxygenase: degs1 (128508755), degs2 (128535986).
5) N-Acylsphingosine <=> Sphingosine. N-Acylsphingosine + H2O <=> Fatty acid + Sphingosine (R01494, EC 3.5.1.23). Catalysed by alkaline ceramidase: 128508651, acer2 (128522014), acer1 (128530229); acid ceramidase: asah1b (128508589), asah1a (128531988); neutral ceramidase: asah2 (128541421).

## Reaction sequence 38 (genes listed for only part of it)
1) Keratan sulfate <=> (Gal)2 (GlcNAc)2 (S)3. Reaction R07805. No gene is listed for this step.
2) (Gal)2 (GlcNAc)2 (S)3 <=> (Gal)2 (GlcNAc)2 (S)2. G01945 + H2O <=> G01977 + Sulfate (R07806, EC 3.1.6.4). Catalysed by N-acetylgalactosamine-6-sulfatase: galns (128519557).
3) (Gal)2 (GlcNAc)2 (S)2 <=> (Gal)1 (GlcNAc)2 (S)2. G01977 + H2O <=> G13073 + D-Galactose (R07807, EC 3.2.1.23). Catalysed by beta-galactosidase: glb1 (128508579).
4) (Gal)1 (GlcNAc)2 (S)2 <=> (Gal)1 (GlcNAc)2 (S)1. G13073 + H2O <=> G13074 + Sulfate (R07808, EC 3.1.6.14). Catalysed by N-acetylglucosamine-6-sulfatase: gnsa, gnsb.
5) (Gal)1 (GlcNAc)2 (S)1 <=> (Gal)1 (GlcNAc)1 (S)1. G13074 + H2O <=> G01391 + N-Acetyl-D-glucosamine (R07809, EC 3.2.1.52). Catalysed by hexosaminidase: hexb (128511903), hexa (128540579).
* Alternative to steps 4-5: (Gal)1 (GlcNAc)2 (S)2 <=> (Gal)1 (GlcNAc)1 (S)1. G13073 + H2O <=> G01391 + N-Acetyl-D-glucosamine 6-sulfate (R07810, EC 3.2.1.52). Catalysed by hexosaminidase: hexb, hexa.

The pathway described above: Metabolic pathways - Clarias gariepinus (North African catfish)
KEGG pathway cgar01100
